# Benzoate degradation - Mycobacterium avium subsp. paratuberculosis MAP4
KEGG pathway mao00362
Organism: Mycobacterium avium subsp. paratuberculosis MAP4 (Prokaryotes > Bacteria > Actinomycetota > Mycobacterium)
Genes are placed on KEGG's reference pathway by orthology. The organism may not use every step.
Only part of this genome's gene assignments is listed here.
Class: Metabolism > Xenobiotics biodegradation and metabolism

## Reactions
  2-Hydroxycyclohexane-1-carbonyl-CoA => 2-Oxocyclohexane-1-carbonyl-CoA. 2-Hydroxycyclohexane-1-carbonyl-CoA + NAD+ <=> 2-Oxocyclohexane-1-carbonyl-CoA + NADH + H+ (R05582, EC 1.1.1.-). Catalysed by 2-hydroxycyclohexanecarboxyl-CoA dehydrogenase: MAP4_3106.
  Cyclohexane-1-carboxylate => trans-4-Hydroxycyclohexanecarboxylate. Cyclohexane-1-carboxylate + 2 Reduced ferredoxin + Oxygen + 2 H+ <=> trans-4-Hydroxycyclohexanecarboxylate + 2 Oxidized ferredoxin + H2O (R13327, EC 1.14.15.40). Catalysed by 3-phenylpropionate/trans-cinnamate dioxygenase ferredoxin reductase component: MAP4_2260.
  2-Hydroxy-2,4-pentadienoate => 4-Hydroxy-2-oxopentanoate. 2-Hydroxy-2,4-pentadienoate + H2O <=> 4-Hydroxy-2-oxopentanoate (R02601, EC 4.2.1.80). Catalysed by 2-keto-4-pentenoate hydratase: MAP4_3336.
  4-Hydroxy-2-oxopentanoate => Acetaldehyde + Pyruvate. Acetaldehyde + Pyruvate <=> 4-Hydroxy-2-oxopentanoate (R00750, EC 4.1.3.39). Catalysed by 4-hydroxy 2-oxovalerate aldolase: MAP4_3334.
  Acetaldehyde <=> Acetyl-CoA. Acetaldehyde + CoA + NAD+ <=> Acetyl-CoA + NADH + H+ (R00228, EC 1.2.1.10). Catalysed by acetaldehyde dehydrogenase: MAP4_3335.
  3-Oxoadipyl-CoA => Succinyl-CoA + Acetyl-CoA. Succinyl-CoA + Acetyl-CoA <=> CoA + 3-Oxoadipyl-CoA (R00829, EC 2.3.1.16). Catalysed by acetyl-CoA acyltransferase: MAP4_0447, MAP4_0910, MAP4_1172, MAP4_1764, MAP4_3139, MAP4_3178.
  3,4-Dihydroxybenzoate => 3-Carboxy-cis,cis-muconate. 3,4-Dihydroxybenzoate + Oxygen <=> 3-Carboxy-cis,cis-muconate (R01631, EC 1.13.11.3). Catalysed by protocatechuate 3,4-dioxygenase, alpha subunit: MAP4_1085; protocatechuate 3,4-dioxygenase, beta subunit: MAP4_1084.
  3-Carboxy-cis,cis-muconate => 2-Carboxy-2,5-dihydro-5-oxofuran-2-acetate. 2-Carboxy-2,5-dihydro-5-oxofuran-2-acetate <=> 3-Carboxy-cis,cis-muconate (R03307, EC 5.5.1.2). Catalysed by 3-carboxy-cis,cis-muconate cycloisomerase: MAP4_1086.
  2-Carboxy-2,5-dihydro-5-oxofuran-2-acetate <=> 2-Oxo-2,3-dihydrofuran-5-acetate. 2-Carboxy-2,5-dihydro-5-oxofuran-2-acetate <=> 2-Oxo-2,3-dihydrofuran-5-acetate + CO2 (R03470, EC 4.1.1.44). Catalysed by 4-carboxymuconolactone decarboxylase: MAP4_0661, MAP4_1031, MAP4_1800, MAP4_3116, MAP4_3260.
  Pimeloyl-CoA => 6-Carboxyhex-2-enoyl-CoA. Pimeloyl-CoA + NAD+ <=> 6-Carboxyhex-2-enoyl-CoA + NADH + H+ (R05311, EC 1.3.1.62). Catalysed by pimeloyl-CoA dehydrogenase large subunit: MAP4_1597; pimeloyl-CoA dehydrogenase small subunit: MAP4_1596.
  3-Hydroxypimeloyl-CoA => 3-Oxopimeloyl-CoA. 3-Hydroxypimeloyl-CoA + NAD+ <=> 3-Oxopimeloyl-CoA + NADH + H+ (R05305, EC 1.1.1.35). Catalysed by 3-hydroxyacyl-CoA dehydrogenase / enoyl-CoA hydratase / 3-hydroxybutyryl-CoA epimerase: MAP4_2117, MAP4_3069.
  3-Oxopimeloyl-CoA => Glutaryl-CoA. 3-Oxopimeloyl-CoA + CoA <=> Glutaryl-CoA + Acetyl-CoA (R05586, EC 2.3.1.16). Catalysed by acetyl-CoA acyltransferase: MAP4_0447, MAP4_0910, MAP4_1172, MAP4_1764, MAP4_3139, MAP4_3178.
  Glutaryl-CoA => Crotonoyl-CoA. Glutaryl-CoA + Electron-transferring flavoprotein <=> Crotonoyl-CoA + Reduced electron-transferring flavoprotein + CO2 (R02488, EC 1.3.8.6). Catalysed by glutaryl-CoA dehydrogenase: MAP4_3993.
  Crotonoyl-CoA => (S)-3-Hydroxybutanoyl-CoA. (S)-3-Hydroxybutanoyl-CoA <=> Crotonoyl-CoA + H2O (R03026, EC 4.2.1.17). Catalysed by enoyl-CoA hydratase: MAP4_0711, MAP4_1517, MAP4_2656, MAP4_2840; 3-hydroxyacyl-CoA dehydrogenase / enoyl-CoA hydratase / 3-hydroxybutyryl-CoA epimerase: MAP4_2117, MAP4_3069.
  (S)-3-Hydroxybutanoyl-CoA => Acetoacetyl-CoA. (S)-3-Hydroxybutanoyl-CoA + NADP+ <=> Acetoacetyl-CoA + NADPH + H+ (R01976, EC 1.1.1.157). Catalysed by 3-hydroxybutyryl-CoA dehydrogenase: MAP4_4078.
  Acetoacetyl-CoA => Acetyl-CoA. 2 Acetyl-CoA <=> CoA + Acetoacetyl-CoA (R00238, EC 2.3.1.16, 2.3.1.9). Catalysed by acetyl-CoA C-acetyltransferase: MAP4_0078, MAP4_1387, MAP4_1416, MAP4_1439, MAP4_2118, MAP4_2262, MAP4_2962, MAP4_3070, MAP4_3325, MAP4_3346, MAP4_3357; acetyl-CoA acyltransferase: MAP4_0447, MAP4_0910, MAP4_1172, MAP4_1764, MAP4_3139, MAP4_3178.
